. (ModelSEED/MicrobiomeNotebooks): Lysine degradation
Organism: [Clostridium] scindens ATCC 35704
5 reactions and 1 gene.
The model file names no subsystems; reactions are grouped by the subsystem or pathway that their identifiers have in BiGG, VMH, KEGG or MetaCyc, so a group may be only a fragment of its pathway.

reaction | equation | compartment | EC | gene rule | PMID
L-Lysine 2,3-aminomutase | L-Lysine <-> L-beta-Lysine | cytosol | 5.4.3.2 | AHPNMI_14260 | -
6-Amino-2-oxohexanoate cyclation | 2-Oxo-6-aminocaproate -> H2O + H+ + delta1-Piperideine-2-carboxylate | cytosol | - | - | -
N6-(L-1,3-Dicarboxypropyl)-L-lysine:NADP+ oxidoreductase (L-lysine-forming) | NADPH + 2-Oxoglutarate + L-Lysine + H+ -> Saccharopine + H2O + NADP | cytosol | 1.5.1.8 | - | -
N6-(L-1,3-Dicarboxypropyl)-L-lysine:NAD+ oxidoreductase | H2O + NAD + Saccharopine -> NADH + L-Glutamate + H+ + 2-Aminoadipate 6-semialdehyde | cytosol | 1.5.1.9 | - | -
L-2-Aminoadipate-6-semialdehyde:NAD+ 6-oxidoreductase | 2-Aminoadipate 6-semialdehyde + H2O + NAD -> NADH + 2 H+ + L-2-Aminoadipate | cytosol | 1.2.1.31 | - | -